Glutathione metabolism in Yarrowia lipolytica CLIB122
Subsystem of Model Exported from COBRA Toolbox (Ampholyt/ppa-yli-comparison), a genome-scale metabolic model of Yarrowia lipolytica CLIB122. It holds 9 reactions and 10 genes.

1. 5-oxo-L-proline amidohydrolase (ATP-hydrolysing) (R00251)
   2 H2O + ATP + 5-oxoproline -> phosphate + L-glutamate + ADP  (cytoplasm)
   Genes: YALI0E02398g

2. gamma-glutamylcysteine synthetase (460)
   L-glutamate + ATP + L-cysteine -> H+_p+1 + phosphate + ADP + L-gamma-glutamyl-L-cysteine  (cytoplasm)
   Genes: YALI0E30129g

3. glutathione oxidoreductase (481)
   H+_p+1 + NADPH + glutathione disulfide -> NADP(+) + 2 glutathione  (cytoplasm)
   Genes: YALI0B13398g or (YALI0C05467g and YALI0E18029g)

4. g-glutamyltransferase (457)
   L-alanine + glutathione -> L-cysteinylglycine + L-gamma-glutamyl-L-alanine  (cytoplasm)
   Genes: YALI0C11363g

5. glutathione gamma-glutamylaminopeptidase (R00494)
   H2O + glutathione <-> L-glutamate + L-cysteinylglycine  (cytoplasm)
   Genes: YALI0C11363g or YALI0C20669g

6. glutathione peridoxase (483)
   hydrogen peroxide + 2 glutathione <-> 2 H2O + glutathione disulfide  (cytoplasm)
   Genes: YALI0C05467g or YALI0E02310g

7. glutathione synthetase (485)
   ATP + L-glycine + L-gamma-glutamyl-L-cysteine -> H+_p+1 + phosphate + ADP + glutathione  (cytoplasm)
   Genes: YALI0C17831g

8. glutathione oxidoreductase (482)
   H+_p+1 + NADPH + glutathione disulfide -> NADP(+) + 2 glutathione  (cytoplasm)
   Genes: YALI0E18029g and YALI0F21219g

9. glutathione peroxidase, mitochondria (484)
   hydrogen peroxide + 2 glutathione <-> 2 H2O + glutathione disulfide  (cytoplasm)
   Genes: YALI0F21219g

Genes: YALI0C11363g, YALI0E30129g, YALI0B13398g, YALI0C05467g, YALI0E18029g, YALI0F21219g, YALI0E02310g, YALI0C17831g, YALI0E02398g, YALI0C20669g